A KEGG organism pathway
Organism: Acetomicrobium mobile (Prokaryotes > Bacteria > Synergistota > Acetomicrobium) (part 3 of 5)
Projected from a reference pathway through KEGG orthologs, so not all of it need apply to this organism.

## Reaction sequence 38 (genes listed for only part of it)
1. D-Glucuronate <=> D-Fructuronate. Reaction R01482. No gene is listed for this step.
2. D-Fructuronate <=> D-Mannonate. D-Mannonate + NAD+ <=> D-Fructuronate + NADH + H+ (R02454, EC 1.1.1.57). Catalysed by fructuronate reductase: Anamo_1107.
3. D-Mannonate <=> 2-Dehydro-3-deoxy-D-gluconate. D-Mannonate <=> 2-Dehydro-3-deoxy-D-gluconate + H2O (R05606, EC 4.2.1.8). Catalysed by mannonate dehydratase: Anamo_1106.
4. 2-Dehydro-3-deoxy-D-gluconate <=> 2-Dehydro-3-deoxy-6-phospho-D-gluconate. ATP + 2-Dehydro-3-deoxy-D-gluconate <=> ADP + 2-Dehydro-3-deoxy-6-phospho-D-gluconate (R01541, EC 2.7.1.45). Catalysed by 2-dehydro-3-deoxygluconokinase: Anamo_1841.
5. 2-Dehydro-3-deoxy-6-phospho-D-gluconate <=> Pyruvate + D-Glyceraldehyde 3-phosphate. 2-Dehydro-3-deoxy-6-phospho-D-gluconate <=> D-Glyceraldehyde 3-phosphate + Pyruvate (R05605, EC 4.1.2.14). Catalysed by 2-dehydro-3-deoxyphosphogluconate aldolase / (4S)-4-hydroxy-2-oxoglutarate aldolase: Anamo_1840.

## Reaction sequence 39 (genes listed for only part of it)
1. L-Valine <=> 3-Methyl-2-oxobutanoic acid. Reaction R01214 (Anamo_1859), as in step 5 of reaction sequence 2.
2. 3-Methyl-2-oxobutanoic acid <=> 2-Dehydropantoate. 5,10-Methylenetetrahydrofolate + 3-Methyl-2-oxobutanoic acid + H2O <=> Tetrahydrofolate + 2-Dehydropantoate (R01226, EC 2.1.2.11). Catalysed by 3-methyl-2-oxobutanoate hydroxymethyltransferase: Anamo_1589, Anamo_2027.
3. 2-Dehydropantoate <=> (R)-Pantoate. (R)-Pantoate + NADP+ <=> 2-Dehydropantoate + NADPH + H+ (R02472, EC 1.1.1.169). Catalysed by 2-dehydropantoate 2-reductase: Anamo_1588.
4. New starting compound: L-Aspartate <=> beta-Alanine. Reaction R00489. No gene is listed for this step.
5. (R)-Pantoate + beta-Alanine <=> Pantothenate. ATP + (R)-Pantoate + beta-Alanine <=> AMP + Diphosphate + Pantothenate (R02473, EC 6.3.2.1). Catalysed by pantoate--beta-alanine ligase: Anamo_1560.

## Reaction sequence 40 (genes listed for only part of it)
1. L-Glutamate <=> LysW-L-glutamate. Reaction R10929. No gene is listed for this step.
2. LysW-L-glutamate <=> LysW-L-glutamyl 5-phosphate. LysW-L-glutamate + ATP <=> LysW-L-glutamyl 5-phosphate + ADP (R10930, EC 2.7.2.19). Catalysed by [amino group carrier protein]-L-2-aminoadipate/L-glutamate 6-kinase: Anamo_0988.
3. LysW-L-glutamyl 5-phosphate <=> LysW-L-glutamate 5-semialdehyde. LysW-L-glutamyl 5-phosphate + NADPH + H+ <=> LysW-L-glutamate 5-semialdehyde + NADP+ + Orthophosphate (R10931, EC 1.2.1.106). Catalysed by [amino group carrier protein]-6-phospho-L-2-aminoadipate/5-phospho-L-glutamate reductase: Anamo_0989.
4. LysW-L-glutamate 5-semialdehyde <=> LysW-L-ornithine. LysW-L-glutamate 5-semialdehyde + L-Glutamate <=> LysW-L-ornithine + 2-Oxoglutarate (R10932, EC 2.6.1.-). Catalysed by [amino-group carrier protein]-gamma-(L-lysyl/L-ornithyl)-L-glutamate aminotransferase: Anamo_0987.
5. LysW-L-ornithine <=> L-Ornithine. LysW-L-ornithine + H2O <=> L-Ornithine + alpha-Aminoadipate carrier protein LysW (R10933, EC 3.5.1.132). Catalysed by [amino group carrier protein]-lysine/ornithine hydrolase: Anamo_0986.

## Reaction sequence 41 (genes listed for only part of it)
1. D-Galacturonate <=> D-Tagaturonate. Reaction R01983. No gene is listed for this step.
2. D-Tagaturonate <=> D-Altronate. D-Altronate + NAD+ <=> D-Tagaturonate + NADH + H+ (R02555, EC 1.1.1.58). Catalysed by tagaturonate reductase: Anamo_1846.
3. D-Altronate <=> 2-Dehydro-3-deoxy-D-gluconate. D-Altronate <=> 2-Dehydro-3-deoxy-D-gluconate + H2O (R01540, EC 4.2.1.7). Catalysed by altronate hydrolase: Anamo_1847; altronate dehydratase small subunit: Anamo_1326; altronate dehydratase large subunit: Anamo_1325.
4. 2-Dehydro-3-deoxy-D-gluconate <=> 2-Dehydro-3-deoxy-6-phospho-D-gluconate. Reaction R01541 (Anamo_1841), as in step 4 of reaction sequence 38.
5. 2-Dehydro-3-deoxy-6-phospho-D-gluconate <=> Pyruvate + D-Glyceraldehyde 3-phosphate. Reaction R05605 (Anamo_1840), as in step 5 of reaction sequence 38.

## Reaction sequence 42 (genes listed for only part of it)
1. GTP <=> (8S)-3',8-Cyclo-7,8-dihydroguanosine 5'-triphosphate. GTP + S-Adenosyl-L-methionine + Reduced acceptor <=> (8S)-3',8-Cyclo-7,8-dihydroguanosine 5'-triphosphate + 5'-Deoxyadenosine + L-Methionine + Acceptor (R09394, EC 4.1.99.22). Catalysed by GTP 3',8-cyclase: Anamo_0871.
2. (8S)-3',8-Cyclo-7,8-dihydroguanosine 5'-triphosphate <=> Precursor Z. (8S)-3',8-Cyclo-7,8-dihydroguanosine 5'-triphosphate + H2O <=> Precursor Z + Diphosphate (R11372, EC 4.6.1.17). Catalysed by cyclic pyranopterin monophosphate synthase: Anamo_0870.
3. Precursor Z <=> Molybdopterin. Reaction R09395. No gene is listed for this step.
4. Molybdopterin <=> Adenylated molybdopterin. ATP + Molybdopterin <=> Diphosphate + Adenylated molybdopterin (R09726, EC 2.7.7.75). Catalysed by molybdopterin adenylyltransferase: Anamo_0869.
5. Adenylated molybdopterin <=> Molybdoenzyme molybdenum cofactor. Adenylated molybdopterin + Molybdate <=> Molybdoenzyme molybdenum cofactor + AMP + H2O (R09735, EC 2.10.1.1). Catalysed by molybdopterin molybdotransferase: Anamo_0872, Anamo_0873.

## Reaction sequence 43 (genes listed for only part of it)
1. UDP <=> dUDP. dUDP + Thioredoxin disulfide + H2O <=> Thioredoxin + UDP (R02018, EC 1.17.4.1). Catalysed by ribonucleoside-diphosphate reductase alpha chain: Anamo_0380.
2. dUDP <=> dUTP. Reaction R02331. No gene is listed for this step.
3. dUTP <=> dUMP. dUTP + H2O <=> dUMP + Diphosphate (R02100, EC 3.6.1.23). Catalysed by dUTP diphosphatase: Anamo_0605.
4. dUMP <=> dTMP. 5,10-Methylenetetrahydrofolate + dUMP + NADPH + H+ <=> Tetrahydrofolate + dTMP + NADP+ (R06613, EC 2.1.1.148). Catalysed by thymidylate synthase (FAD): Anamo_0651.
5. dTMP <=> dTDP. ATP + dTMP <=> ADP + dTDP (R02094, EC 2.7.4.9). Catalysed by dTMP kinase: Anamo_0638.
6. dTDP <=> dTTP. Reaction R02093. No gene is listed for this step.

## Reaction sequence 44 (genes listed for only part of it)
1. Glycine + NAD+ <=> ADP-5-ethyl-4-methylthiazole-2-carboxylate. NAD+ + Glycine + Hydrogen sulfide <=> Nicotinamide + ADP-5-ethyl-4-methylthiazole-2-carboxylate + 3 H2O (R12026, EC 2.4.2.59). Catalysed by sulfide-dependent adenosine diphosphate thiazole synthase: Anamo_0225.
2. ADP-5-ethyl-4-methylthiazole-2-carboxylate <=> 2-(2-Carboxy-4-methylthiazol-5-yl)ethyl phosphate. Reaction R10711. No gene is listed for this step.
3. New starting compound: Aminoimidazole ribotide <=> 4-Amino-2-methyl-5-(phosphooxymethyl)pyrimidine. Aminoimidazole ribotide + S-Adenosyl-L-methionine <=> 4-Amino-2-methyl-5-(phosphooxymethyl)pyrimidine + 5'-Deoxyadenosine + L-Methionine + Formate + CO (R03472, EC 4.1.99.17). Catalysed by phosphomethylpyrimidine synthase: Anamo_0232.
4. 4-Amino-2-methyl-5-(phosphooxymethyl)pyrimidine <=> 4-Amino-5-hydroxymethyl-2-methylpyrimidine diphosphate. Reaction R04509 (Anamo_1645), as in step 3 of reaction sequence 19.
5. 4-Amino-5-hydroxymethyl-2-methylpyrimidine diphosphate + 2-(2-Carboxy-4-methylthiazol-5-yl)ethyl phosphate <=> Thiamin monophosphate. 4-Amino-5-hydroxymethyl-2-methylpyrimidine diphosphate + 2-(2-Carboxy-4-methylthiazol-5-yl)ethyl phosphate <=> Thiamin monophosphate + Diphosphate + CO2 (R10712, EC 2.5.1.3). Catalysed by thiamine-phosphate pyrophosphorylase: Anamo_1643.
6. Thiamin monophosphate <=> Thiamin diphosphate. Reaction R00617. No gene is listed for this step.

## Reaction sequence 45
1. Chorismate <=> Prephenate (R01715, EC 5.4.99.5). Catalysed by chorismate mutase / prephenate dehydratase: Anamo_1988.
2. Prephenate <=> 3-(4-Hydroxyphenyl)pyruvate. Prephenate + NAD+ <=> 3-(4-Hydroxyphenyl)pyruvate + CO2 + NADH + H+ (R01728, EC 1.3.1.12). Catalysed by prephenate dehydrogenase: Anamo_1984.
3. 3-(4-Hydroxyphenyl)pyruvate <=> L-Tyrosine. L-Tyrosine + 2-Oxoglutarate <=> 3-(4-Hydroxyphenyl)pyruvate + L-Glutamate (R00734, EC 2.6.1.1, 2.6.1.9). Catalysed by aspartate aminotransferase: Anamo_1416; histidinol-phosphate aminotransferase: Anamo_0762, Anamo_0834.

## Reaction sequence 46
1. Dimethylallyl diphosphate + Isopentenyl diphosphate <=> Geranyl diphosphate. Dimethylallyl diphosphate + Isopentenyl diphosphate <=> Diphosphate + Geranyl diphosphate (R01658, EC 2.5.1.1). Catalysed by geranylgeranyl diphosphate synthase, type II: Anamo_0851.
2. Geranyl diphosphate + Isopentenyl diphosphate <=> trans,trans-Farnesyl diphosphate. Geranyl diphosphate + Isopentenyl diphosphate <=> Diphosphate + trans,trans-Farnesyl diphosphate (R02003, EC 2.5.1.10). Catalysed by geranylgeranyl diphosphate synthase, type II: Anamo_0851.
3. trans,trans-Farnesyl diphosphate + Isopentenyl diphosphate <=> Geranylgeranyl diphosphate. trans,trans-Farnesyl diphosphate + Isopentenyl diphosphate <=> Diphosphate + Geranylgeranyl diphosphate (R02061, EC 2.5.1.29). Catalysed by geranylgeranyl diphosphate synthase, type II: Anamo_0851.

## Reaction sequence 47 (genes listed for only part of it)
1. IMP <=> N6-(1,2-Dicarboxyethyl)-AMP. GTP + IMP + L-Aspartate <=> GDP + Orthophosphate + N6-(1,2-Dicarboxyethyl)-AMP (R01135, EC 6.3.4.4). Catalysed by adenylosuccinate synthase: Anamo_0564.
2. N6-(1,2-Dicarboxyethyl)-AMP <=> AMP. N6-(1,2-Dicarboxyethyl)-AMP <=> Fumarate + AMP (R01083, EC 4.3.2.2). Catalysed by adenylosuccinate lyase: Anamo_0645.
3. AMP <=> ADP. ATP + AMP <=> 2 ADP (R00127, EC 2.7.4.3). Catalysed by adenylate kinase: Anamo_0495.
4. ADP <=> ATP. Reaction R00331. No gene is listed for this step.

## Reaction sequence 48 (genes listed for only part of it)
1. UMP <=> UDP. ATP + UMP <=> ADP + UDP (R00158, EC 2.7.4.22). Catalysed by uridylate kinase: Anamo_1419.
2. UDP <=> UTP. Reaction R00156. No gene is listed for this step.
3. UTP <=> CTP. ATP + UTP + Ammonia <=> ADP + Orthophosphate + CTP (R00571, EC 6.3.4.2). Catalysed by CTP synthase: Anamo_1517. Alternatively: ATP + UTP + L-Glutamine + H2O <=> ADP + Orthophosphate + CTP + L-Glutamate (R00573, EC 6.3.4.2). Catalysed by CTP synthase: Anamo_1517.
4. CTP <=> CDP. Reaction R00570. No gene is listed for this step.

## Reaction sequence 49 (genes listed for only part of it)
1. Sedoheptulose 7-phosphate <=> D-glycero-beta-D-manno-Heptose 7-phosphate (R05645, EC 5.3.1.28). Catalysed by D-sedoheptulose 7-phosphate isomerase: Anamo_1481.
2. D-glycero-beta-D-manno-Heptose 7-phosphate <=> D-glycero-beta-D-manno-Heptose 1,7-bisphosphate. ATP + D-glycero-beta-D-manno-Heptose 7-phosphate <=> ADP + D-glycero-beta-D-manno-Heptose 1,7-bisphosphate (R05646, EC 2.7.1.167). Catalysed by D-glycero-beta-D-manno-heptose-7-phosphate kinase: Anamo_1793.
3. D-glycero-beta-D-manno-Heptose 1,7-bisphosphate <=> D-glycero-beta-D-manno-Heptose 1-phosphate. D-glycero-beta-D-manno-Heptose 1,7-bisphosphate + H2O <=> D-glycero-beta-D-manno-Heptose 1-phosphate + Orthophosphate (R05647, EC 3.1.3.82). Catalysed by D-glycero-D-manno-heptose 1,7-bisphosphate phosphatase: Anamo_1477.
4. D-glycero-beta-D-manno-Heptose 1-phosphate <=> ADP-D-glycero-beta-D-manno-heptose. Reaction R05644. No gene is listed for this step.
5. ADP-D-glycero-beta-D-manno-heptose <=> ADP-L-glycero-beta-D-manno-heptose. Reaction R05176. No gene is listed for this step.

## Reaction sequence 50 (genes listed for only part of it)
1. Pyruvate <=> (R)-2-Methylmalate. Reaction R07399. No gene is listed for this step.
2. (R)-2-Methylmalate <=> 2-Methylmaleate. (R)-2-Methylmalate <=> 2-Methylmaleate + H2O (R03896, EC 4.2.1.35). Catalysed by 3-isopropylmalate/(R)-2-methylmalate dehydratase large subunit: Anamo_1303, Anamo_1378, Anamo_1757; 3-isopropylmalate/(R)-2-methylmalate dehydratase small subunit: Anamo_1302, Anamo_1377, Anamo_1756.
3. 2-Methylmaleate <=> D-erythro-3-Methylmalate. 2-Methylmaleate + H2O <=> D-erythro-3-Methylmalate (R03898, EC 4.2.1.35). Catalysed by 3-isopropylmalate/(R)-2-methylmalate dehydratase large subunit: Anamo_1303, Anamo_1378, Anamo_1757; 3-isopropylmalate/(R)-2-methylmalate dehydratase small subunit: Anamo_1302, Anamo_1377, Anamo_1756.
4. D-erythro-3-Methylmalate <=> 2-Oxobutanoate. 2-Oxobutanoate + CO2 + NADH + H+ <=> D-erythro-3-Methylmalate + NAD+ (R00994, EC 1.1.1.85). Catalysed by 3-isopropylmalate dehydrogenase: Anamo_0151.

## Reaction sequence 51 (genes listed for only part of it)
1. Acetyl-CoA <=> Malonyl-CoA. Reaction R00742. No gene is listed for this step.
2. Malonyl-CoA <=> Malonyl-[acyl-carrier protein]. Malonyl-CoA + Acyl-carrier protein <=> CoA + Malonyl-[acyl-carrier protein] (R01626, EC 2.3.1.39). Catalysed by [acyl-carrier-protein] S-malonyltransferase: Anamo_0618.
3. From the substrate of step 1: Acetyl-CoA <=> Acetyl-[acyl-carrier protein]. Reaction R01624. No gene is listed for this step.
4. Acetyl-[acyl-carrier protein] + Malonyl-[acyl-carrier protein] <=> Acetoacetyl-[acp]. Reaction R04355 (Anamo_0621), as in step 1 of reaction sequence 1.
* Alternative to steps 3-4: Acetyl-CoA + Malonyl-[acyl-carrier protein] <=> Acetoacetyl-[acp]. Acetyl-CoA + Malonyl-[acyl-carrier protein] <=> Acetoacetyl-[acp] + CoA + CO2 (R10707, EC 2.3.1.180). Catalysed by 3-oxoacyl-[acyl-carrier-protein] synthase III: Anamo_0616.

## Reaction sequence 52 (genes listed for only part of it)
1. GMP <=> Guanosine. GMP + H2O <=> Guanosine + Orthophosphate (R01227, EC 3.1.3.5). Catalysed by 5'/3'-nucleotidase: Anamo_1408.
2. Guanosine <=> Guanine. Guanosine + Orthophosphate <=> Guanine + alpha-D-Ribose 1-phosphate (R02147, EC 2.4.2.1). Catalysed by purine-nucleoside phosphorylase: Anamo_0794.
3. Guanine <=> Xanthine. Reaction R01676. No gene is listed for this step.
4. Xanthine <=> Urate. Xanthine + NAD+ + H2O <=> Urate + NADH + H+ (R02103, EC 1.17.1.4). Catalysed by xanthine dehydrogenase molybdenum-binding subunit: Anamo_1434; xanthine dehydrogenase small subunit: Anamo_1345.

## Reaction sequence 53 (genes listed for only part of it)
1. D-Glyceraldehyde 3-phosphate <=> (5-Formylfuran-3-yl)methyl phosphate. (5-Formylfuran-3-yl)methyl phosphate + Orthophosphate + 2 H2O <=> 2 D-Glyceraldehyde 3-phosphate (R10935, EC 4.2.3.153). Catalysed by (5-formylfuran-3-yl)methyl phosphate synthase: Anamo_1256.
2. (5-Formylfuran-3-yl)methyl phosphate <=> [5-(Aminomethyl)furan-3-yl]methyl phosphate. Reaction R11038. No gene is listed for this step.
3. [5-(Aminomethyl)furan-3-yl]methyl phosphate <=> [5-(Aminomethyl)furan-3-yl]methyl diphosphate. [5-(Aminomethyl)furan-3-yl]methyl phosphate + ATP <=> [5-(Aminomethyl)furan-3-yl]methyl diphosphate + ADP (R11039, EC 2.7.4.31). Catalysed by 5-(aminomethyl)-3-furanmethanol phosphate kinase: Anamo_1255.
4. New starting compound: L-Tyrosine <=> Tyramine. Reaction R00736. No gene is listed for this step.
5. Tyramine <=> gamma-Glutamyltyramine. Reaction R10902. No gene is listed for this step.
6. [5-(Aminomethyl)furan-3-yl]methyl diphosphate + gamma-Glutamyltyramine <=> (4-{4-[2-(gamma-L-Glutamylamino)ethyl]phenoxymethyl}furan-2-yl)methanamine. [5-(Aminomethyl)furan-3-yl]methyl diphosphate + gamma-Glutamyltyramine <=> (4-{4-[2-(gamma-L-Glutamylamino)ethyl]phenoxymethyl}furan-2-yl)methanamine + Diphosphate (R11040, EC 2.5.1.131). Catalysed by (4-(4-[2-(gamma-L-glutamylamino)ethyl]phenoxymethyl)furan-2-yl)methanamine synthase: Anamo_1254.

## Reaction sequence 54 (genes listed for only part of it)
1. UDP-N-acetyl-alpha-D-glucosamine <=> UDP-N-acetyl-2-amino-2-deoxy-D-glucuronate. UDP-N-acetyl-alpha-D-glucosamine + 2 NAD+ + H2O <=> UDP-N-acetyl-2-amino-2-deoxy-D-glucuronate + 2 NADH + 2 H+ (R00421, EC 1.1.1.136). Catalysed by UDP-N-acetyl-D-glucosamine dehydrogenase: Anamo_1201.
2. UDP-N-acetyl-2-amino-2-deoxy-D-glucuronate <=> UDP-2-acetamido-2-deoxy-alpha-D-ribo-hex-3-uluronate. Reaction R10140. No gene is listed for this step.
3. UDP-2-acetamido-2-deoxy-alpha-D-ribo-hex-3-uluronate <=> UDP-2-acetamido-3-amino-2,3-dideoxy-alpha-D-glucuronate. Reaction R10141. No gene is listed for this step.
4. UDP-2-acetamido-3-amino-2,3-dideoxy-alpha-D-glucuronate <=> UDP-2,3-diacetamido-2,3-dideoxy-alpha-D-glucuronate. Acetyl-CoA + UDP-2-acetamido-3-amino-2,3-dideoxy-alpha-D-glucuronate <=> CoA + UDP-2,3-diacetamido-2,3-dideoxy-alpha-D-glucuronate (R10100, EC 2.3.1.201). Catalysed by UDP-2-acetamido-3-amino-2,3-dideoxy-glucuronate N-acetyltransferase: Anamo_1199.
5. UDP-2,3-diacetamido-2,3-dideoxy-alpha-D-glucuronate <=> UDP-2,3-diacetamido-2,3-dideoxy-alpha-D-mannuronate (R09600, EC 5.1.3.23). Catalysed by UDP-GlcNAc3NAcA epimerase: Anamo_1187.

## Reaction sequence 55 (genes listed for only part of it)
1. UDP-N-acetyl-alpha-D-glucosamine <=> UDP-2-acetamido-2,6-dideoxy-beta-L-arabino-hexos-4-ulose. UDP-N-acetyl-alpha-D-glucosamine <=> UDP-2-acetamido-2,6-dideoxy-beta-L-arabino-hexos-4-ulose + H2O (R09697, EC 4.2.1.115). Catalysed by UDP-N-acetylglucosamine 4,6-dehydratase: Anamo_0533.
2. UDP-2-acetamido-2,6-dideoxy-beta-L-arabino-hexos-4-ulose <=> UDP-4-amino-4,6-dideoxy-N-acetyl-beta-L-altrosamine. Reaction R09825. No gene is listed for this step.
3. UDP-4-amino-4,6-dideoxy-N-acetyl-beta-L-altrosamine <=> UDP-2,4-bis(acetamido)-2,4,6-trideoxy-beta-L-altropyranose. Reaction R09842. No gene is listed for this step.
4. UDP-2,4-bis(acetamido)-2,4,6-trideoxy-beta-L-altropyranose <=> 2,4-Bis(acetamido)-2,4,6-trideoxy-beta-L-altropyranose. UDP-2,4-bis(acetamido)-2,4,6-trideoxy-beta-L-altropyranose + H2O <=> 2,4-Bis(acetamido)-2,4,6-trideoxy-beta-L-altropyranose + UDP (R09834, EC 3.6.1.57). Catalysed by UDP-2,4-diacetamido-2,4,6-trideoxy-beta-L-altropyranose hydrolase: Anamo_0536.
5. 2,4-Bis(acetamido)-2,4,6-trideoxy-beta-L-altropyranose <=> Pseudaminic acid. 2,4-Bis(acetamido)-2,4,6-trideoxy-beta-L-altropyranose + Phosphoenolpyruvate + H2O <=> Pseudaminic acid + Orthophosphate (R09841, EC 2.5.1.97). Catalysed by pseudaminic acid synthase: Anamo_0538.
6. Pseudaminic acid <=> CMP-pseudaminic acid. Reaction R09843. No gene is listed for this step.

## Reaction sequence 56 (genes listed for only part of it)
1. 3-Phospho-D-glycerate <=> 3-Phosphonooxypyruvate. 3-Phospho-D-glycerate + NAD+ <=> 3-Phosphonooxypyruvate + NADH + H+ (R01513, EC 1.1.1.95). Catalysed by D-3-phosphoglycerate dehydrogenase / 2-oxoglutarate reductase: Anamo_1827, Anamo_2076.
2. 3-Phosphonooxypyruvate <=> O-Phospho-L-serine. Reaction R04173. No gene is listed for this step.
3. O-Phospho-L-serine <=> L-Serine. O-Phospho-L-serine + H2O <=> L-Serine + Orthophosphate (R00582, EC 3.1.3.3). Catalysed by phosphoserine phosphatase: Anamo_2077.

## Reaction sequence 57 (genes listed for only part of it)
1. L-Methionine <=> S-Adenosyl-L-methionine. Orthophosphate + Diphosphate + S-Adenosyl-L-methionine <=> ATP + L-Methionine + H2O (R00177, EC 2.5.1.6). Catalysed by S-adenosylmethionine synthetase: Anamo_0521.
2. S-Adenosyl-L-methionine <=> S-Adenosyl-L-homocysteine. Reaction R04858. No gene is listed for this step.
3. S-Adenosyl-L-homocysteine <=> L-Homocysteine. S-Adenosyl-L-homocysteine + H2O <=> Adenosine + L-Homocysteine (R00192, EC 3.13.2.1). Catalysed by adenosylhomocysteinase: Anamo_0777.
4. L-Serine + L-Homocysteine <=> L-Cystathionine. Reaction R01290. No gene is listed for this step.

## Reaction sequence 58 (genes listed for only part of it)
1. Propanoyl-CoA <=> (S)-Methylmalonyl-CoA. Reaction R01859. No gene is listed for this step.
2. (S)-Methylmalonyl-CoA <=> (R)-Methylmalonyl-CoA. (R)-Methylmalonyl-CoA <=> (S)-Methylmalonyl-CoA (R02765, EC 5.1.99.1). Catalysed by methylmalonyl-CoA/ethylmalonyl-CoA epimerase: Anamo_2043.
3. (R)-Methylmalonyl-CoA <=> Succinyl-CoA (R00833, EC 5.4.99.2). Catalysed by methylmalonyl-CoA mutase, N-terminal domain: Anamo_2045; methylmalonyl-CoA mutase, C-terminal domain: Anamo_2044.

## Reaction sequence 59 (genes listed for only part of it)
1. GDP-mannose <=> GDP-4-dehydro-6-deoxy-D-mannose. Reaction R00888. No gene is listed for this step.
2. GDP-4-dehydro-6-deoxy-D-mannose <=> GDP-6-deoxy-D-mannose. GDP-6-deoxy-D-mannose + NAD+ <=> GDP-4-dehydro-6-deoxy-D-mannose + NADH + H+ (R03397, EC 1.1.1.281). Catalysed by GDP-4-dehydro-6-deoxy-D-mannose reductase: Anamo_1479, Anamo_1883. Alternatively: GDP-6-deoxy-D-mannose + NADP+ <=> GDP-4-dehydro-6-deoxy-D-mannose + NADPH + H+ (R03399, EC 1.1.1.281). Catalysed by GDP-4-dehydro-6-deoxy-D-mannose reductase: Anamo_1479, Anamo_1883.

## Further reactions
* Fumarate <=> (S)-Malate. (S)-Malate <=> Fumarate + H2O (R01082, EC 4.2.1.2). Catalysed by fumarate hydratase subunit alpha: Anamo_2038; fumarate hydratase subunit beta: Anamo_2037.
* 2-Hydroxymuconate <=> gamma-Oxalocrotonate (R03966, EC 5.3.2.6). Catalysed by 4-oxalocrotonate tautomerase: Anamo_0099.
* 2-Hydroxy-5-methyl-cis,cis-muconate <=> 2-Oxo-5-methyl-cis-muconate (R05389, EC 5.3.2.6). Catalysed by 4-oxalocrotonate tautomerase: Anamo_0099.
* Propanal <=> Propanoyl-CoA. Propanal + NAD+ + CoA <=> Propanoyl-CoA + NADH + H+ (R09097, EC 1.2.1.87). Catalysed by propionaldehyde dehydrogenase: Anamo_0127.
* Pyruvate <=> Phosphoenolpyruvate. ATP + Pyruvate + H2O <=> AMP + Phosphoenolpyruvate + Orthophosphate (R00199, EC 2.7.9.2). Catalysed by pyruvate, water dikinase: Anamo_1753, Anamo_1799.
* Pyruvate <=> Phosphoenolpyruvate. ATP + Pyruvate + Orthophosphate <=> AMP + Phosphoenolpyruvate + Diphosphate (R00206, EC 2.7.9.1). Catalysed by pyruvate, orthophosphate dikinase: Anamo_0090.
* Succinyl-CoA <=> 2-Oxoglutarate. 2 Reduced ferredoxin + Succinyl-CoA + CO2 + 2 H+ <=> 2 Oxidized ferredoxin + 2-Oxoglutarate + CoA (R01197, EC 1.2.7.11, 1.2.7.3). Catalysed by 2-oxoglutarate/2-oxoacid ferredoxin oxidoreductase subunit alpha: Anamo_0228, Anamo_0721, Anamo_0788; 2-oxoglutarate/2-oxoacid ferredoxin oxidoreductase subunit beta: Anamo_0229, Anamo_0722, Anamo_0789; 2-oxoglutarate ferredoxin oxidoreductase subunit delta: Anamo_0227, Anamo_0720, Anamo_0787; 2-oxoglutarate ferredoxin oxidoreductase subunit gamma: Anamo_0230, Anamo_0723, Anamo_0790.
* (2S)-Ethylmalonyl-CoA <=> (2R)-Ethylmalonyl-CoA (R09979, EC 5.1.99.1). Catalysed by methylmalonyl-CoA/ethylmalonyl-CoA epimerase: Anamo_2043.
* 6-(Hydroxymethyl)-7,8-dihydropterin <=> 6-Hydroxymethyl-7,8-dihydropterin diphosphate. ATP + 6-(Hydroxymethyl)-7,8-dihydropterin <=> AMP + 6-Hydroxymethyl-7,8-dihydropterin diphosphate (R03503, EC 2.7.6.3). Catalysed by 2-amino-4-hydroxy-6-hydroxymethyldihydropteridine diphosphokinase: Anamo_0339.
* 6-(Hydroxymethyl)-7,8-dihydropterin <=> Dihydropteroate. 6-(Hydroxymethyl)-7,8-dihydropterin + 4-Aminobenzoate <=> Dihydropteroate + H2O (R03066, EC 2.5.1.15). Catalysed by dihydropteroate synthase: Anamo_0340.
* 6-Hydroxymethyl-7,8-dihydropterin diphosphate <=> Dihydropteroate. 6-Hydroxymethyl-7,8-dihydropterin diphosphate + 4-Aminobenzoate <=> Diphosphate + Dihydropteroate (R03067, EC 2.5.1.15). Catalysed by dihydropteroate synthase: Anamo_0340.
* Dihydropteroate <=> Dihydrofolate. ATP + Dihydropteroate + L-Glutamate <=> ADP + Orthophosphate + Dihydrofolate (R02237, EC 6.3.2.12, 6.3.2.17). Catalysed by dihydrofolate synthase / folylpolyglutamate synthase: Anamo_0752.
* S-Methyl-5-thio-D-ribose 1-phosphate <=> S-Methyl-5-thio-D-ribulose 1-phosphate (R04420, EC 5.3.1.23). Catalysed by methylthioribose-1-phosphate isomerase: Anamo_0776.
* Cobyrinate <=> Cob(II)yrinate a,c diamide. Cobyrinate + 2 L-Glutamine + 2 ATP + 2 H2O <=> Cob(II)yrinate a,c diamide + 2 L-Glutamate + 2 ADP + 2 Orthophosphate (R05815, EC 6.3.5.11). Catalysed by cobyrinic acid a,c-diamide synthase: Anamo_1796.
* L-2-Aminoadipate <=> 2-Oxoadipate. L-2-Aminoadipate + 2-Oxoglutarate <=> 2-Oxoadipate + L-Glutamate (R01939, EC 2.6.1.39). Catalysed by 2-aminoadipate transaminase: Anamo_1802, Anamo_2025.
* Hydrogenobyrinate <=> Hydrogenobyrinate a,c diamide. Hydrogenobyrinate + 2 L-Glutamine + 2 ATP + 2 H2O <=> Hydrogenobyrinate a,c diamide + 2 Orthophosphate + 2 L-Glutamate + 2 ADP (R05224, EC 6.3.5.9). Catalysed by cobyrinic acid a,c-diamide synthase: Anamo_1796.
* Hydroxypyruvate <=> D-Glycerate. D-Glycerate + NAD+ <=> Hydroxypyruvate + NADH + H+ (R01388, EC 1.1.1.26). Catalysed by glyoxylate reductase: Anamo_1556.
* D-Glycerate <=> 2-Phospho-D-glycerate. D-Glycerate + ATP <=> 2-Phospho-D-glycerate + ADP (R08572, EC 2.7.1.165). Catalysed by glycerate 2-kinase: Anamo_1313.
* alpha-D-Glucose 6-phosphate <=> beta-D-Glucose 6-phosphate (R02739, EC 5.3.1.9). Catalysed by glucose-6-phosphate isomerase: Anamo_1494.
* L-Glutamate <=> L-Glutamyl-tRNA(Glu). tRNA(Glu) + L-Glutamate + ATP <=> L-Glutamyl-tRNA(Glu) + Diphosphate + AMP (R05578, EC 6.1.1.17, 6.1.1.24). Catalysed by glutamyl-tRNA synthetase: Anamo_1445; nondiscriminating glutamyl-tRNA synthetase: Anamo_0822.
* Glyoxylate + L-Glutamate <=> 2-Oxoglutarate + Glycine. Glycine + 2-Oxoglutarate <=> Glyoxylate + L-Glutamate (R00372, EC 2.6.1.-). Catalysed by 2-aminoadipate transaminase: Anamo_1802, Anamo_2025.
* Glyoxylate <=> Glycine. L-Alanine + Glyoxylate <=> Pyruvate + Glycine (R00369, EC 2.6.1.-). Catalysed by 2-aminoadipate transaminase: Anamo_1802, Anamo_2025.
* Uridine <=> alpha-D-Ribose 1-phosphate. Uridine + Orthophosphate <=> Uracil + alpha-D-Ribose 1-phosphate (R01876, EC 2.4.2.2). Catalysed by pyrimidine-nucleoside phosphorylase: Anamo_1465.
* D-Ribulose 1-phosphate <=> Glycerone phosphate. D-Ribulose 1-phosphate <=> Glycerone phosphate + Glycolaldehyde (R12696, EC 4.1.2.17). Catalysed by L-fuculose-phosphate aldolase: Anamo_0107.
* N-Succinyl-LL-2,6-diaminoheptanedioate <=> LL-2,6-Diaminoheptanedioate. N-Succinyl-LL-2,6-diaminoheptanedioate + H2O <=> Succinate + LL-2,6-Diaminoheptanedioate (R02734, EC 3.5.1.18). Catalysed by succinyl-diaminopimelate desuccinylase: Anamo_0364, Anamo_1949.
* Cob(II)yrinate a,c diamide <=> Adenosyl cobyrinate a,c diamide. 2 ATP + 2 Cob(II)yrinate a,c diamide + [Reduced NADPH---hemoprotein reductase] <=> 2 Triphosphate + 2 Adenosyl cobyrinate a,c diamide + [Oxidized NADPH---hemoprotein reductase] (R12184, EC 2.5.1.17). Catalysed by cob(I)alamin adenosyltransferase: Anamo_0826.
* Adenosyl cobinamide <=> Adenosyl cobinamide phosphate. Adenosyl cobinamide + ATP <=> Adenosyl cobinamide phosphate + ADP (R05221, EC 2.7.1.156). Catalysed by adenosylcobinamide kinase / adenosylcobinamide-phosphate guanylyltransferase: Anamo_2103.
* Adenosyl cobinamide <=> Adenosyl cobinamide phosphate. Adenosyl cobinamide + GTP <=> Adenosyl cobinamide phosphate + GDP (R06558, EC 2.7.1.156). Catalysed by adenosylcobinamide kinase / adenosylcobinamide-phosphate guanylyltransferase: Anamo_2103.
* Adenosyl cobinamide phosphate <=> Adenosine-GDP-cobinamide. Adenosyl cobinamide phosphate + GTP <=> Adenosine-GDP-cobinamide + Diphosphate (R05222, EC 2.7.7.62). Catalysed by adenosylcobinamide kinase / adenosylcobinamide-phosphate guanylyltransferase: Anamo_2103.
* Adenosine-GDP-cobinamide + alpha-Ribazole <=> Cobamide coenzyme. Cobamide coenzyme + GMP <=> Adenosine-GDP-cobinamide + alpha-Ribazole (R05223, EC 2.7.8.26). Catalysed by adenosylcobinamide-GDP ribazoletransferase: Anamo_2104.
* Nicotinate D-ribonucleotide <=> Deamino-NAD+. ATP + Nicotinate D-ribonucleotide <=> Diphosphate + Deamino-NAD+ (R03005, EC 2.7.7.18). Catalysed by nicotinate-nucleotide adenylyltransferase: Anamo_0860.
* Deamino-NAD+ <=> NAD+. ATP + Deamino-NAD+ + Ammonia <=> AMP + Diphosphate + NAD+ (R00189, EC 6.3.1.5). Catalysed by NAD+ synthase: Anamo_0701.
* ADP <=> dADP. dADP + Thioredoxin disulfide + H2O <=> Thioredoxin + ADP (R02017, EC 1.17.4.1). Catalysed by ribonucleoside-diphosphate reductase alpha chain: Anamo_0380.
* GDP <=> dGDP. dGDP + Thioredoxin disulfide + H2O <=> GDP + Thioredoxin (R02019, EC 1.17.4.1). Catalysed by ribonucleoside-diphosphate reductase alpha chain: Anamo_0380.
* CDP <=> dCDP. dCDP + Thioredoxin disulfide + H2O <=> Thioredoxin + CDP (R02024, EC 1.17.4.1). Catalysed by ribonucleoside-diphosphate reductase alpha chain: Anamo_0380.
* L-Leucine <=> 4-Methyl-2-oxopentanoate. L-Leucine + 2-Oxoglutarate <=> 4-Methyl-2-oxopentanoate + L-Glutamate (R01090, EC 2.6.1.42). Catalysed by branched-chain amino acid aminotransferase: Anamo_1859.
* (S)-3-Hydroxy-3-methylglutaryl-CoA <=> Acetoacetate. (S)-3-Hydroxy-3-methylglutaryl-CoA <=> Acetyl-CoA + Acetoacetate (R01360, EC 4.1.3.4). Catalysed by hydroxymethylglutaryl-CoA lyase: Anamo_1290.
* Oxaloacetate <=> L-Aspartate. L-Aspartate + 2-Oxoglutarate <=> Oxaloacetate + L-Glutamate (R00355, EC 2.6.1.1). Catalysed by aspartate aminotransferase: Anamo_1416.
* CO2 <=> Formylmethanofuran. Formylmethanofuran + 2 Oxidized ferredoxin + H2O <=> Methanofuran + 2 Reduced ferredoxin + CO2 + 2 H+ (R03015, EC 1.2.7.12). Catalysed by formylmethanofuran dehydrogenase subunit A: Anamo_1143; formylmethanofuran dehydrogenase subunit B: Anamo_1144; formylmethanofuran dehydrogenase subunit C: Anamo_1136; formylmethanofuran dehydrogenase subunit D: Anamo_1145.
* Formylmethanofuran <=> 5-Formyl-5,6,7,8-tetrahydromethanopterin. Formylmethanofuran + 5,6,7,8-Tetrahydromethanopterin <=> Methanofuran + 5-Formyl-5,6,7,8-tetrahydromethanopterin (R03390, EC 2.3.1.101). Catalysed by formylmethanofuran--tetrahydromethanopterin N-formyltransferase: Anamo_1138.
* 5-Formyl-5,6,7,8-tetrahydromethanopterin <=> 5,10-Methenyltetrahydromethanopterin. 5,10-Methenyltetrahydromethanopterin + H2O <=> 5-Formyl-5,6,7,8-tetrahydromethanopterin + H+ (R03464, EC 3.5.4.27). Catalysed by methenyltetrahydromethanopterin cyclohydrolase: Anamo_1135.
* N-Acetyl-L-citrulline <=> L-Citrulline. N-Acetyl-L-citrulline + H2O <=> Acetate + L-Citrulline (R09107, EC 3.5.1.16). Catalysed by acetylornithine deacetylase: Anamo_0020.
* Anthraniloyl-CoA <=> 2-Methylquinolin-4-ol. Anthraniloyl-CoA + 2 Malonyl-CoA <=> 2-Methylquinolin-4-ol + 3 CO2 + 3 CoA (R12049, EC 2.3.1.-). Catalysed by acyl carrier protein: Anamo_0620.
* Indoleglycerol phosphate <=> Indole. Indoleglycerol phosphate <=> Indole + D-Glyceraldehyde 3-phosphate (R02340, EC 4.2.1.20). Catalysed by tryptophan synthase alpha chain: Anamo_1811; tryptophan synthase beta chain: Anamo_1810.
* 7,8-Dihydroneopterin 3'-triphosphate <=> 6-Carboxy-5,6,7,8-tetrahydropterin. 7,8-Dihydroneopterin 3'-triphosphate + H2O <=> 6-Carboxy-5,6,7,8-tetrahydropterin + Acetaldehyde + Triphosphate (R09959, EC 4.1.2.50). Catalysed by 6-pyruvoyltetrahydropterin/6-carboxytetrahydropterin synthase: Anamo_0377.
* 7-Cyano-7-carbaguanine <=> 7-Aminomethyl-7-carbaguanine. 7-Aminomethyl-7-carbaguanine + 2 NADP+ <=> 7-Cyano-7-carbaguanine + 2 NADPH + 2 H+ (R07605, EC 1.7.1.13). Catalysed by 7-cyano-7-deazaguanine reductase: Anamo_1063.
* Acetate <=> Acetyl phosphate. ATP + Acetate <=> ADP + Acetyl phosphate (R00315, EC 2.7.2.1). Catalysed by acetate kinase: Anamo_0610.
* CO2 <=> CO. CO + H2O + 2 Oxidized ferredoxin <=> CO2 + 2 Reduced ferredoxin + 2 H+ (R07157, EC 1.2.7.4). Catalysed by anaerobic carbon-monoxide dehydrogenase iron sulfur subunit: Anamo_1466, Anamo_1967.
* 5,10-Methylenetetrahydrofolate <=> 5-Methyltetrahydrofolate. 5-Methyltetrahydrofolate + NAD+ <=> 5,10-Methylenetetrahydrofolate + NADH + H+ (R07168, EC 1.5.1.54). Catalysed by methylenetetrahydrofolate reductase (NADH): Anamo_0211.
* IMP <=> Inosine. IMP + H2O <=> Inosine + Orthophosphate (R01126, EC 3.1.3.5). Catalysed by 5'/3'-nucleotidase: Anamo_1408.
* AMP <=> Adenosine. AMP + H2O <=> Adenosine + Orthophosphate (R00183, EC 3.1.3.5). Catalysed by 5'/3'-nucleotidase: Anamo_1408.
* Inosine <=> Hypoxanthine. Inosine + Orthophosphate <=> Hypoxanthine + alpha-D-Ribose 1-phosphate (R01863, EC 2.4.2.1). Catalysed by purine-nucleoside phosphorylase: Anamo_0794.

The pathway described above: Metabolic pathways - Acetomicrobium mobile
KEGG pathway amo01100
